Organism: Campylobacter jejuni subsp. jejuni 81-176
Category: Metabolite Pathway / Metabolic
Propagated by homology from SMP0000853

Description:
The biosynthesis of glutathione starts with the introduction of L-glutamic acid through either a glutamate:sodium symporter, glutamate / aspartate : H+ symporter GltP or a glutamate / aspartate ABC transporter. Once in the cytoplasm, L-glutamice acid reacts with L-cysteine through an ATP glutamate-cysteine ligase resulting in gamma-glutamylcysteine. This compound reacts which Glycine through an ATP driven glutathione synthetase thus catabolizing Glutathione. This compound is metabolized through a spontaneous reaction with an oxidized glutaredoxin resulting in a reduced glutaredoxin and an oxidized glutathione. This compound is reduced by a NADPH glutathione reductase resulting in a glutathione. Glutathione can then be degraded into various different glutathione containing compounds by reacting with a napthalene or Bromobenzene-2,3-oxide through a glutathione S-transferase.

Pathway: Glutathione Metabolism (SMP0435904)